One subsystem of AGORA2 Escherichia coli 2860650, a genome-scale metabolic model of Escherichia coli 2860650, version 2.01: 3 reactions and 9 genes.

1. Superoxide Dismutase, EC 1.15.1.1
   2 H+ + 2 superoxide => Hydrogen peroxide + O2  (cytosol)
   Genes: EC2860650_RS23465 or (WP_000007283.1 or EC2860650_RS11510) or EC2860650_RS11460 or WP_001297064.1 or WP_001296937.1

2. hydrogen peroxide reductase (thioredoxin), EC 1.11.1.7
   Hydrogen peroxide + Reduced thioredoxin => 2 H2O + Oxidized thioredoxin  (cytosol)
   Genes: EC2860650_RS22795

3. Hydrogen-Peroxide:Hydrogen-Peroxide Oxidoreductase Ec:1.11.1.6
   2 Hydrogen peroxide => 2 H2O + O2  (cytosol)
   Genes: (EC2860650_RS11910 or EC2860650_RS23745) or (EC2860650_RS23745 or EC2860650_RS11910)

Subsystem: ROS detoxification